One subsystem of Bacteroides sp. 9_1_42FAA (cgj-tang/MAMBO_MCMC_run), a genome-scale metabolic model of Bacteroides sp.: 10 reactions and 17 genes.
The model file names no subsystems; reactions are grouped by the subsystem or pathway that their identifiers have in BiGG, VMH, KEGG or MetaCyc, so a group may be only a fragment of its pathway.

1. acetate kinase, EC 2.7.2.1
   acetate + ATP <-> Acetyl phosphate + ADP  (cytosol)
   Genes: 0000000.0.peg.3982

2. phosphotransacetylase, EC 2.3.1.8
   Acetyl-CoA + phosphate <-> Acetyl phosphate + CoA  (cytosol)
   Genes: 0000000.0.peg.3981

3. acetyl-CoA synthetase, EC 6.2.1.1
   acetate + ATP + CoA -> Acetyl-CoA + AMP + Diphosphate  (cytosol)
   Genes: 457395.6.peg.1411

4. acetaldehyde dehydrogenase (acetylating), EC 1.2.1.10
   acetaldehyde + CoA + NAD+ <-> Acetyl-CoA + H+ + NADH  (cytosol)

5. Pyruvate-flavodoxin oxidoreductase (EC 1.2.7.-), EC 1.2.7.1
   Acetyl-CoA + CO2 + Reduced ferredoxin <-> CoA + Oxidized ferredoxin + H+ + pyruvate  (cytosol)
   Genes: 0000000.0.peg.4510

6. D-lactate dehydrogenase, EC 1.1.1.28
   (R)-lactate + NAD+ <-> H+ + NADH + pyruvate  (cytosol)
   Genes: 0000000.0.peg.1773

7. pyruvate formate lyase, EC 2.3.1.54
   CoA + pyruvate -> Acetyl-CoA + Formate  (cytosol)
   Genes: (0000000.0.peg.2143 and 0000000.0.peg.2144 and 0000000.0.peg.2145) or (0000000.0.peg.3209 and 0000000.0.peg.3210)

8. alcohol dehydrogenase (ethanol), EC 1.1.1.1
   ethanol + NAD+ <-> acetaldehyde + H+ + NADH  (cytosol)
   Genes: 0000000.0.peg.1107 or (0000000.0.peg.4619 and 0000000.0.peg.4620)

9. D-Lactate dehydrogenase irreversible, EC 1.1.2.4, 1.1.2.5
   2 Ferricytochrome c + (R)-lactate -> 2 Ferrocytochrome C + 2 H+ + pyruvate  (cytosol)
   Genes: 0000000.0.peg.1773

10. oxaloacetate decarboxylase, EC 1.1.1.38, 1.1.1.40, 4.1.1.3
   H+ + Oxaloacetate -> CO2 + pyruvate  (cytosol)
   Genes: 0000000.0.peg.1715 or (0000000.0.peg.3779 and 0000000.0.peg.3781) or 0000000.0.peg.610

Genes: 0000000.0.peg.3982, 457395.6.peg.1411, 0000000.0.peg.1107, 0000000.0.peg.4619, 0000000.0.peg.4620, 0000000.0.peg.1773, 0000000.0.peg.1715, 0000000.0.peg.3779, 0000000.0.peg.3781, 0000000.0.peg.610, 0000000.0.peg.2143, 0000000.0.peg.2144, 0000000.0.peg.2145, 0000000.0.peg.3209, 0000000.0.peg.3210, 0000000.0.peg.4510, 0000000.0.peg.3981

Subsystem: Pyruvate metabolism